One subsystem of SRR9222239.asm1 (Gibbons-Lab/2021_microbiome_course_data), a genome-scale metabolic model of an organism or community that the file does not name: 29 reactions and 17 genes.
The model file names no subsystems; reactions are grouped by the subsystem or pathway that their identifiers have in BiGG, VMH, KEGG or MetaCyc, so a group may be only a fragment of its pathway.

- 1,2-Dihydroxy-5-(methylthio)pent-1-en-3-one + O2 => 4-Methylthio-2-oxobutanoate + Formate + H+ in the cytosol. Acireductone dioxygenase (EC 1.13.11.54), no gene assigned.
- 4-Methylthio-2-oxobutanoate + L-Glutamate <=> 2-Oxoglutarate + H+ + L-Methionine in the cytosol. Methionine transaminase (EC 2.6.1.5, 2.6.1.57), encoded by k141_142_31.
- ATP + H2O + L-Methionine => S-Adenosyl-L-methionine + Phosphate + Diphosphate in the cytosol. Methionine adenosyltransferase (EC 2.5.1.6), encoded by k141_93_55 or (k141_15_33 and k141_93_55).
- S-Adenosyl-L-methionine + Cytosine <=> 5-Methylcytosine + S-Adenosyl-L-homocysteine + H+ in the cytosol. Cytosine 5 methyltransferase (EC 2.1.1.37), no gene assigned.
- S-Adenosyl-L-homocysteine + H2O => Adenine + S-Ribosyl-L-homocysteine in the cytosol. S-adenosylhomocysteine nucleosidase (EC 3.2.2.9), encoded by k141_158_24.
- S-Ribosyl-L-homocysteine => 4,5-dihydroxy-2,3-pentanedione + L-Homocysteine in the cytosol. S-ribosylhomocysteine cleavage enzyme (EC 4.4.1.21), encoded by k141_39_22.
- 4,5-dihydroxy-2,3-pentanedione => H2O + 4-hydroxy-5-methyl-3(2H)-furanone in the cytosol. 4,5-dihydroxy-2,3-pentanedione cyclization (spontaneous), spontaneous (no gene).
- S-Adenosyl-L-homocysteine + H2O <=> Adenosine + L-Homocysteine in the cytosol. Adenosylhomocysteinase (EC 3.3.1.1), encoded by k141_158_24.
- L-Homocysteine + L-Serine => L-Cystathionine + H2O in the cytosol. Cystathionine beta synthase (EC 4.2.1.22), encoded by k141_94_186.
- L-Cystathionine + H2O => 2-Oxobutanoate + L-Cysteine + Ammonium in the cytosol. Cystathionine g lyase (EC 4.4.1.1), encoded by k141_94_172.
- O Acetyl L homoserine + L-Cysteine <=> Acetate + L-Cystathionine + H+ in the cytosol. Metb1 (rev) (EC 2.5.1.48), encoded by k141_94_172.
- Acetate + H+ + L-Homocysteine + Sulfite + Oxidized thioredoxin => O Acetyl L homoserine + Reduced thioredoxin + Thiosulfate in the cytosol. HCYSS2, encoded by k141_139_2.
- O Acetyl L homoserine + Methanethiol => Acetate + H+ + L-Methionine in the cytosol. O acetylhomoserine  thiol  lyase (EC 2.5.1.49), encoded by k141_139_2 or (k141_139_2 and k141_94_186).
- H2O + L-Methionine => 2-Oxobutanoate + Methanethiol + Ammonium in the cytosol. Methionine g lyase (EC 4.4.1.11), encoded by k141_139_2 or k141_94_172.
- L-Homocysteine + 5 Methyltetrahydropteroyltri L glutamate C25H36N8O12 <=> Tetrahydropteroyltri L glutamate C24H34N8O12 + L-Methionine in the cytosol. MS_1, encoded by k141_41_11.
- O Acetyl L homoserine + Hydrogen sulfide => Acetate + H+ + L-Homocysteine in the cytosol. O acetylhomoserine  thiol  lyase (EC 2.5.1.49), encoded by k141_139_2 or k141_94_172.
- S-Adenosyl-L-methionine + L-Homocysteine => S-Adenosyl-L-homocysteine + H+ + L-Methionine in the cytosol. Homocysteine S-methyltransferase (EC 2.1.1.10), encoded by k141_158_6 or k141_32_50.
- L-Homocysteine + S-Methyl-L-methionine => H+ + 2 L-Methionine in the cytosol. Homocysteine Methyltransferase (EC 2.1.1.10), encoded by k141_158_6.
- 5-Methyltetrahydrofolate + L-Homocysteine => H+ + L-Methionine + 5,6,7,8-Tetrahydrofolate in the cytosol. Methionine synthase (EC 2.1.1.13), encoded by k141_158_6 or k141_78_26.
- L-Homocysteine + 5 Methyltetrahydropteroyltri L glutamate C25H36N8O12 => Tetrahydropteroyltri L glutamate C24H34N8O12 + L-Methionine in the cytosol. 5 methyltetrahydropteroyltriglutamate homocysteine S methyltransferase (EC 2.1.1.14), encoded by k141_78_26.
- Hydrogen sulfide + O-Succinyl-L-homoserine <=> L-Homocysteine + Succinate + H+ in the cytosol. O succinylhomoserine lyase  H2S (EC 2.5.1.-, 2.5.1.48), encoded by k141_139_2 or k141_94_172.
- Hydrogen sulfide + O-Succinyl-L-homoserine <=> H+ + L-Homocysteine + Succinate in the cytosol. O-succinylhomoserine lyase (H2S) (EC 2.5.1.-, 2.5.1.48), encoded by k141_139_2 or k141_94_172.
- L-Methionine Sulfoxide + Reduced thioredoxin => H2O + L-Methionine + Oxidized thioredoxin in the cytosol. L-methionine-S-oxide reductase (EC 1.8.4.13, 1.8.4.14), encoded by k141_19_89 or k141_77_34 or k141_93_52 or (k141_19_89 and k141_77_34) or (k141_19_89 and k141_93_52).
- L-methionine-R-sulfoxide + Reduced thioredoxin => H2O + L-Methionine + Oxidized thioredoxin in the cytosol. L-methionine-R-sulfoxide reductase (EC 1.8.4.14), encoded by k141_19_89 or k141_77_34 or k141_93_52 or (k141_19_89 and k141_77_34) or (k141_19_89 and k141_93_52).
- L-Cystathionine + H2O => L-Homocysteine + Ammonium + Pyruvate in the cytosol. Cystathionine b-lyase (EC 4.4.1.8), encoded by k141_94_172 or k141_94_173.
- L-Cysteine + O-Succinyl-L-homoserine => L-Cystathionine + H+ + Succinate in the cytosol. O-succinylhomoserine lyase (L-cysteine) (EC 2.5.1.48), encoded by k141_139_2 or k141_94_172.
- Acetyl-CoA + L-Homoserine => O Acetyl L homoserine + CoA in the cytosol. Homoserine O trans acetylase (EC 2.3.1.31), encoded by k141_139_2 or k141_93_10.
- L-Homoserine + Succinyl-CoA => CoA + O-Succinyl-L-homoserine in the cytosol. Homoserine O-succinyltransferase (EC 2.3.1.46), encoded by k141_93_10.
- H2O + O-Succinyl-L-homoserine => 2-Oxobutanoate + H+ + Ammonium + Succinate in the cytosol. O succinylhomoserine lyase  elimination   reversible (EC 2.5.1.48, 4.2.99.9), encoded by k141_94_172.

Genes: k141_158_24, k141_139_2, k141_94_186, k141_94_172, k141_142_31, k141_94_173, k141_158_6, k141_32_50, k141_93_10, k141_93_55, k141_15_33, k141_78_26, k141_19_89, k141_77_34, k141_93_52, k141_41_11, k141_39_22

Subsystem: Methionine Metabolism